Organism: Providencia rustigianii DSM 4541
Category: Metabolic
Propagated by homology from PW000760

Description
2,3-Dihydroxybenzoate is created from chorismate through isochorismate and 2,3-dihydroxy-2,3-dihydrobenzoate. The biosynthesis of 2,3-dihydroxybenzoate starts from chorismate being converted into isochorismate through isochorismate synthase entC. The N-terminal isochorismate lyase domain of EntB adds hydrogen to the pyruvate group of isochorismate to create 2,3-dihydro-2,3-dihydroxybenzoate. this latter compound to 2,3-dihydroxybenzoate is then converted by the catalyzation of EntA dehydrogenase. This compound then interacts with L-serine and ATP through the enterobactin synthase protein complex resulting in the production of enterobactin. Enterobactin is exported into the periplasmic space through the enterobactin exporter entS. Enterobactin is then exported into the environment through the outer membrane protein TolC. In the environment, enterobactin reacts with iron to produce ferric enterobactin. It is then imported into the periplasmic space through a ferric enterobactin outer membrane transport complex. Ferric enterobactin continues it's journey and enters the cytoplasm via a ferric enterobactin ABC transporter. Once inside the cytoplasm, ferric enterobactin spontaneously releases the iron ion from the enterobactin. Alternatively, it can react with water through an enterochelin esterase resulting in the release of 2,3-dihydroxybenzoylserine, Fe3+, and hydrogen ions.

Pathway: Biosynthesis of Siderophore Group Nonribosomal Peptides (PW385073)